One subsystem of EMBL GEMs Prevotella enoeca F0113, a genome-scale metabolic model of Prevotella enoeca F0113: 4 reactions and 3 genes.
The model file names no subsystems; reactions are grouped by the subsystem or pathway that their identifiers have in BiGG, VMH, KEGG or MetaCyc, so a group may be only a fragment of its pathway.

1. Malic enzyme (NADP), EC 1.1.1.40
   L-Malate + NADP+ => CO2 + NADPH + Pyruvate  (cytosol)
   Genes: WP_025065304.1

2. Inorganic diphosphatase, EC 3.6.1.1
   H2O + Diphosphate => H+ + 2 Phosphate  (cytosol)
   Genes: WP_025066191.1

3. Inorganic triphosphatase, EC 3.6.1.25
   H2O + Inorganic triphosphate => H+ + Phosphate + Diphosphate  (cytosol)
   Genes: WP_025066191.1

4. Phosphoenolpyruvate carboxykinase, EC 4.1.1.49
   ATP + Oxaloacetate => ADP + CO2 + Phosphoenolpyruvate  (cytosol)
   Genes: WP_060544475.1

Genes: WP_025065304.1, WP_025066191.1, WP_060544475.1

Subsystem: Anaplerotic Reactions